Methane metabolism in Escherichia coli BW2952
Subsystem of AGORA2 Escherichia coli BW2952, a genome-scale metabolic model of Escherichia coli BW2952, version 2.01. It holds 5 reactions and 6 genes.

reaction | equation | compartment | EC | gene rule | PMID
6-phospho-3-hexuloisomerase | D-arabino-6-Phospho-hex-3-ulose ⇌ D-Fructose 6-phosphate | cytosol | 5.3.1.27 | BWG_RS17970 or WP_001149591.1 | -
alpha,beta-Dihydroxyethyl-TPP:formaldehyde glycolaldehydetransferase | alpha,beta-Dihydroxyethyl-ThDP + formaldehyde ⇌ glycerone + H+ + Thiamine diphosphate | cytosol | - | WP_000006797.1 | -
D-Xylulose-5-phosphate:formaldehyde glycolaldehydetransferase | formaldehyde + D-xylulose 5-phosphate(2-) ⇌ glycerone + Glyceraldehyde 3-phosphate | cytosol | - | WP_000006797.1 | -
formaldehyde dehydrogenase | hydroxymethylglutathione + NAD+ ⇌ S-formylglutathionate(1-) + H+ + NADH | cytosol | 1.1.1, 1.1.1.284 | WP_000842106.1 or BWG_RS01370 | -
S-(hydroxymethyl)glutathione:NADP+ oxidoreductase | S-(hydroxymethyl)glutathione(1-) + NADP+ ⇌ S-formylglutathionate(1-) + H+ + NADPH | cytosol | 1.1.1.284 | WP_000646173.1 or (BWG_RS01370 or WP_000842106.1) | -

Genes: BWG_RS17970, WP_001149591.1, WP_000006797.1, WP_000842106.1, BWG_RS01370, WP_000646173.1